Teichoic acid biosynthesis - Burkholderia cenocepacia J2315
KEGG pathway bcj00552
Organism: Burkholderia cenocepacia J2315 (Prokaryotes > Bacteria > Betaproteobacteria > Burkholderia)
Derived from the reference map by orthology, which does not show that the pathway is active here.
Class: Metabolism > Glycan biosynthesis and metabolism

Teichoic acids (TAs) are a class of cell surface glycopolymers found in the cell wall of Gram-positive bacteria. They are anionic polymers consisting of glycerol phosphate (GroP) or ribitol phosphate (RboP) repeat units linked by phosphodiester bonds. There are two types of teichoic acids: wall teichoic acid (WTA), which is attached to peptidoglycan by a disaccharide linkage unit, and lipoteichoic acid (LTA), which is attached to the plasma membrane by the Glc-DAG anchor. The repat units of both WTA and LTA may further be modified by glycosyl residues and/or D-alanine esters, generating structural variations.

## Reactions
  di-trans,poly-cis-Undecaprenyl diphosphate => di-trans,poly-cis-Undecaprenyl phosphate. di-trans,poly-cis-Undecaprenyl diphosphate + H2O <=> di-trans,poly-cis-Undecaprenyl phosphate + Orthophosphate (R05627, EC 3.6.1.27). Catalysed by undecaprenyl-diphosphatase: BCAL1290, BCAL3091; undecaprenyl-diphosphatase: BCAL2492, BCAM0024.
